A KEGG organism pathway
Organism: Spirosoma sp. SC4-14 (Prokaryotes > Bacteria > Bacteroidota > Spirosoma)
The steps and any description are KEGG's general ones. This genome's genes are matched to them by orthology.
Only part of this genome's gene assignments is listed here.

Reactions:
* Ethanolamine <=> Acetaldehyde. Ethanolamine <=> Acetaldehyde + Ammonia (R00749, EC 4.3.1.7). Catalysed by ethanolamine ammonia-lyase large subunit: WBJ53_11780; ethanolamine ammonia-lyase small subunit: eutC (WBJ53_11785).

This pathway is Glycerophospholipid metabolism - Spirosoma sp. SC4-14.
KEGG pathway spio00564
Class: Metabolism > Lipid metabolism
